Sulfur metabolism in Bacillus timonensis 10403023
Subsystem of AGORA 1.03 Bacillus timonensis 10403023, a genome-scale metabolic model of Bacillus timonensis 10403023. It holds 3 reactions and 9 genes.

1. Thiosulfate thiol sulfurtransferase (TSULST)
   2 Reduced glutathione + thiosulfate(2-) <=> Oxidized glutathione + Hydrogen sulfide + Sulfite  (cytosol)
   Genes: g.23344.CDS.727 or g.23344.CDS.3829 or g.23344.CDS.3380

2. AMP,sulfite:thioredoxin-disulfide oxidoreductase(adenosine-5-phosphosulfate-forming) (PAAMOR)
   H2O + Phosphoadenosine phosphosulfate + Reduced thioredoxin => AMP + 2 H+ + phosphate + Sulfite + Oxidized thioredoxin  (cytosol)
   Genes: g.23344.CDS.4556 and g.23344.CDS.4556

3. Thioredoxin reductase (EC 1.8.1.9) (TRDRr)
   H+ + NADPH + Oxidized thioredoxin <=> NADP+ + Reduced thioredoxin  (cytosol)
   Genes: g.23344.CDS.4499 or g.23344.CDS.1957 or g.23344.CDS.638 or g.23344.CDS.492 or g.23344.CDS.1799

Genes: g.23344.CDS.4556, g.23344.CDS.4499, g.23344.CDS.1957, g.23344.CDS.638, g.23344.CDS.492, g.23344.CDS.1799, g.23344.CDS.727, g.23344.CDS.3829, g.23344.CDS.3380